Pyruvate metabolism in an organism or community that the file does not name
Subsystem of cleanWorkspace (franciscozorrilla/Chalmers-iGEM2018), a genome-scale metabolic model of an organism or community that the file does not name. It holds 26 reactions and 42 genes.

- malate + NAD+ -> carbon dioxide + H+ + NADH + pyruvate in the system. HMR_4087 (EC 1.1.1.38, 1.1.1.39), encoded by ME2 or ME3.
- ATP + H+ + HCO3- + pyruvate -> ADP + OAA + phosphate in the system. HMR_4143 (EC 6.4.1.1), encoded by PC.
- GTP + OAA -> carbon dioxide + GDP + PEP in the system. HMR_4101 (EC 4.1.1.32), encoded by PCK1 or PCK2.
- CDP + PEP -> CTP + pyruvate in the system. HMR_4193 (EC 2.7.1.40), encoded by PKM or PKLR.
- D-lactate + NAD+ <-> H+ + NADH + pyruvate in the system. HMR_8512 (EC 1.1.2.4), encoded by LDHD.
- malate + NADP+ -> carbon dioxide + H+ + NADPH + pyruvate in the system. HMR_4089 (EC 1.1.1.38, 1.1.1.40), encoded by ME2 or ME3 or RWDD2A or ME1.
- acetyl-CoA + water -> acetate + CoA in the system. HMR_4093 (EC 3.1.2.1, 3.1.2.27), encoded by ACOT12 or ACOT8.
- acetone + H+ + NADPH + oxygen -> water + hydroxyacetone + NADP+ in the system. HMR_8498, encoded by CYP2E1.
- H+ + hydroxyacetone + NADPH + oxygen -> 2 water + methylglyoxal + NADP+ in the system. HMR_8499, encoded by CYP2E1.
- GSH + methylglyoxal -> (R)-S-lactoylglutathione in the system. HMR_3853 (EC 4.4.1.5), encoded by GLO1 or GLOD4.
- (R)-S-lactoylglutathione + water -> D-lactate + GSH in the system. HMR_3857 (EC 3.1.2.6), encoded by HAGH or HAGHL.
- D-lactate + 2 ferricytochrome C -> 2 ferrocytochrome C + 2 H+ + pyruvate in the system. (R)-Lactate:Ferricytochrome-C 2-Oxidoreductase (EC 1.1.2.4), encoded by LDHD or CYB5D1.
- (R)-S-lactoylglutathione + H+ + NADH <-> D-lactaldehyde + GSH + NAD+ in the system. HMR_8502 (EC 1.1.1.1), encoded by ADHFE1 or ADH6 or ADH1A or ADH7 or ADH1B or ADH5 or ADH4 or ADH1C.
- D-lactaldehyde + water + NAD+ -> D-lactate + H+ + NADH in the system. HMR_8504 (EC 1.2.1.3), encoded by ALDH3A2 or ALDH2 or ALDH1B1 or ALDH9A1 or ALDH7A1.
- D-lactaldehyde + H+ + NADPH -> NADP+ + propane-1,2-diol in the system. HMR_8509 (EC 1.1.1.21, 1.1.1.2), encoded by AKR7A2 or AKR1B1 or AKR1A1.
- NAD+ + propane-1,2-diol -> D-lactaldehyde + H+ + NADH in the system. HMR_8507, encoded by ADHFE1 or ADH6 or ZADH2 or ADH1A or ADH7 or ADH1B or ADH5 or ADH4 or ADH1C.
- NAD+ + propane-1,2-diol -> H+ + lactaldehyde + NADH in the system. HMR_8508, encoded by ADHFE1 or ADH6 or ZADH2 or ADH1A or ADH7 or ADH1B or ADH5 or ADH4 or ADH1C.
- H+ + lactaldehyde + NADPH -> NADP+ + propane-1,2-diol in the system. Propane-1, 2-Diol:NAD+ 1-Oxidoreductase (EC 1.1.1.21), encoded by AKR1B1 or AKR1B10.
- water + lactaldehyde + NAD+ -> H+ + L-lactate + NADH in the system. HMR_8503 (EC 1.2.1.3, 1.2.1.4, 1.2.1.5), encoded by ALDH3A2 or ALDH2 or ALDH1B1 or ALDH9A1 or ALDH7A1 or ALDH3B1 or ALDH3A2 or ALDH3A1 or ALDH3B2 or ALDH9A1 or ALDH7A1 or ALDH1A3.
- 2 ferricytochrome C + L-lactate -> 2 ferrocytochrome C + 2 H+ + pyruvate in the system. HMR_8514 (EC 1.1.2.4), encoded by LDHD or CYB5D1.
- H+ + methylglyoxal + NADH -> lactaldehyde + NAD+ in the system. HMR_3854 (EC 1.1.1.21), encoded by AKR1B1 or AKR1B10.
- H+ + methylglyoxal + NADPH -> hydroxyacetone + NADP+ in the system. HMR_8497 (EC 1.1.1.21, 1.1.1.2), encoded by AKR7A2 or AKR1B1 or AKR1A1.
- H+ + hydroxyacetone + NADPH -> NADP+ + propane-1,2-diol in the system. HMR_8500 (EC 1.1.1.21, 1.1.1.2), encoded by AKR7A2 or AKR1B1 or AKR1A1.
- H+ + methylglyoxal + NADPH -> D-lactaldehyde + NADP+ in the system. HMR_8501 (EC 1.1.1.79, 1.1.1.81), encoded by GRHPR.
- DHAP -> methylglyoxal + phosphate in the system. HMR_8516, encoded by AUH.
- GAP -> methylglyoxal + phosphate in the system. HMR_8517 (EC 4.2.3.3), no gene assigned.

Genes: GLO1, GLOD4, AKR1B1, AKR1B10, HAGH, HAGHL, LDHD, CYB5D1, ME2, ME3, RWDD2A, ME1, ACOT12, ACOT8, PCK1, PCK2, PC, PKM, PKLR, AKR7A2, AKR1A1, CYP2E1, GRHPR, ADHFE1, ADH6, ADH1A, ADH7, ADH1B, ADH5, ADH4, ADH1C, ALDH3A2, ALDH2, ALDH1B1, ALDH9A1, ALDH7A1, ALDH3B1, ALDH3A1, ALDH3B2, ALDH1A3, ZADH2, AUH